One subsystem of Andres (Talon-Jost/SynCom), a genome-scale metabolic model of an organism or community that the file does not name: 7 reactions and 2 genes.

1. ATP:cob(I)yrinic acid-a,c-diamide Cobeta-adenosyltransferase, EC 2.5.1.17
   ATP + Cob(I)yrinate diamide ⇌ Triphosphate + Adenosyl cobyrinate diamide  (cytosol)
   Genes: gnl_DSMZ_unitig_0_quiver_consensus_5095765_5095157

2. ATP:cobinamide Cobeta-adenosyltransferase, EC 2.5.1.17
   ATP + Cobinamide ⇌ Triphosphate + Adenosyl cobinamide  (cytosol)
   Genes: gnl_DSMZ_unitig_0_quiver_consensus_5095765_5095157

3. ATP:cob(I)alamin Co-beta-adenosyltransferase, EC 2.5.1.17
   ATP + Cbl ⇌ Triphosphate + Calomide  (cytosol)
   Genes: gnl_DSMZ_unitig_0_quiver_consensus_5095765_5095157

4. adenosylcobyric acid:(R)-1-aminopropan-2-yl phosphate ligase, EC 6.3.1.10
   ATP + Adenosylcobyric acid + (R)-1-Aminopropan-2-yl phosphate → Phosphate + H+ + ADP + Adenosyl cobinamide phosphate  (cytosol)
   Genes: gnl_DSMZ_unitig_0_quiver_consensus_5093115_5092264

5. Adenosyl cobinamide phosphate guanyltransferase, EC 2.7.7.62
   GTP + Adenosyl cobinamide phosphate ⇌ PPi + Adenosylcobinamide-GDP  (cytosol)

6. adenosylcobyric acid:(R)-1-aminopropan-2-ol ligase (ADP-forming), EC 6.3.1.10
   ATP + Adenosylcobyric acid + 1-Aminopropan-2-ol → Phosphate + H+ + ADP + Adenosyl cobinamide  (cytosol)
   Genes: gnl_DSMZ_unitig_0_quiver_consensus_5093115_5092264

7. cob(I)alamin adenosyltransferase, EC 2.5.1.17
   H2O + ATP + Cbl → PPi + Phosphate + H+ + Calomide  (cytosol)
   Genes: gnl_DSMZ_unitig_0_quiver_consensus_5095765_5095157

Genes: gnl_DSMZ_unitig_0_quiver_consensus_5095765_5095157, gnl_DSMZ_unitig_0_quiver_consensus_5093115_5092264

Subsystem: adenosylcobinamideGDP salvage from cobinamide II